A KEGG organism pathway
Organism: Oceanidesulfovibrio marinus (Prokaryotes > Bacteria > Thermodesulfobacteriota > Oceanidesulfovibrio)
Derived from the reference map by orthology, which does not show that the pathway is active here.

Reaction sequence 1
(1) beta-D-Glucose 6-phosphate => D-Glucono-1,5-lactone 6-phosphate. beta-D-Glucose 6-phosphate + NADP+ <=> D-Glucono-1,5-lactone 6-phosphate + NADPH + H+ (R02736, EC 1.1.1.363, 1.1.1.49). Catalysed by glucose-6-phosphate 1-dehydrogenase: zwf (E8L03_20685). Alternatively: beta-D-Glucose 6-phosphate + NAD+ <=> D-Glucono-1,5-lactone 6-phosphate + NADH + H+ (R10907, EC 1.1.1.363). Catalysed by glucose-6-phosphate 1-dehydrogenase: zwf.
(2) D-Glucono-1,5-lactone 6-phosphate => 6-Phospho-D-gluconate. D-Glucono-1,5-lactone 6-phosphate + H2O <=> 6-Phospho-D-gluconate (R02035, EC 3.1.1.31). Catalysed by 6-phosphogluconolactonase: pgl (E8L03_18155).
(3) 6-Phospho-D-gluconate => D-Ribulose 5-phosphate. 6-Phospho-D-gluconate + NADP+ <=> D-Ribulose 5-phosphate + CO2 + NADPH + H+ (R01528, EC 1.1.1.44). Catalysed by 6-phosphogluconate dehydrogenase: gnd (E8L03_20680). Alternatively: 6-Phospho-D-gluconate + NAD+ <=> D-Ribulose 5-phosphate + CO2 + NADH + H+ (R10221, EC 1.1.1.343). Catalysed by 6-phosphogluconate dehydrogenase: gnd.
(4) D-Ribulose 5-phosphate <=> D-Xylulose 5-phosphate (R01529, EC 5.1.3.1). Catalysed by ribulose-phosphate 3-epimerase: E8L03_13680.
(5) From the product of step 3: D-Ribulose 5-phosphate <=> D-Ribose 5-phosphate. D-Ribose 5-phosphate <=> D-Ribulose 5-phosphate (R01056, EC 5.3.1.6). Catalysed by ribose 5-phosphate isomerase A: rpiA (E8L03_18160); ribose 5-phosphate isomerase B: rpiB (E8L03_04865).
(6) D-Ribose 5-phosphate + D-Xylulose 5-phosphate <=> Sedoheptulose 7-phosphate + D-Glyceraldehyde 3-phosphate. Sedoheptulose 7-phosphate + D-Glyceraldehyde 3-phosphate <=> D-Ribose 5-phosphate + D-Xylulose 5-phosphate (R01641, EC 2.2.1.1). Catalysed by transketolase: E8L03_01270, E8L03_01275, tkt (E8L03_13675), E8L03_20690.
(7) Sedoheptulose 7-phosphate + D-Glyceraldehyde 3-phosphate <=> D-Erythrose 4-phosphate + D-Fructose 6-phosphate (R08575, EC 2.2.1.2). Catalysed by transaldolase: E8L03_20695.
(8) D-Erythrose 4-phosphate + D-Xylulose 5-phosphate <=> D-Fructose 6-phosphate + D-Glyceraldehyde 3-phosphate. D-Fructose 6-phosphate + D-Glyceraldehyde 3-phosphate <=> D-Erythrose 4-phosphate + D-Xylulose 5-phosphate (R01067, EC 2.2.1.1). Catalysed by transketolase: E8L03_01270, E8L03_01275, tkt, E8L03_20690.
(9) D-Fructose 6-phosphate <=> alpha-D-Glucose 6-phosphate. alpha-D-Glucose 6-phosphate <=> D-Fructose 6-phosphate (R13199, EC 5.3.1.9). Catalysed by glucose-6-phosphate isomerase: E8L03_20345.
(10) alpha-D-Glucose 6-phosphate <=> beta-D-Glucose 6-phosphate (R02739, EC 5.3.1.9). Catalysed by glucose-6-phosphate isomerase: E8L03_20345.

Reaction sequence 2
(1) alpha-D-Glucose => alpha-D-Glucose 6-phosphate. ATP + alpha-D-Glucose <=> ADP + alpha-D-Glucose 6-phosphate (R01786, EC 2.7.1.2). Catalysed by glucokinase: E8L03_18150.
(2) alpha-D-Glucose 6-phosphate <=> D-Fructose 6-phosphate. Reaction R13199 (E8L03_20345), as in step 9 of reaction sequence 1.
(3) D-Fructose 6-phosphate => D-Fructose 1,6-bisphosphate. ATP + D-Fructose 6-phosphate <=> ADP + D-Fructose 1,6-bisphosphate (R00756, EC 2.7.1.11). Catalysed by 6-phosphofructokinase 1: E8L03_05765.
(4) D-Fructose 1,6-bisphosphate <=> Glycerone phosphate + D-Glyceraldehyde 3-phosphate (R01068, EC 4.1.2.13). Catalysed by fructose-bisphosphate aldolase, class II: E8L03_07360, E8L03_19360; fructose-bisphosphate aldolase, class I: E8L03_15230, E8L03_18205; fructose-bisphosphate aldolase / 2-amino-3,7-dideoxy-D-threo-hept-6-ulosonate synthase: E8L03_13380, E8L03_13385.
(5) Glycerone phosphate <=> D-Glyceraldehyde 3-phosphate. D-Glyceraldehyde 3-phosphate <=> Glycerone phosphate (R01015, EC 5.3.1.1). Catalysed by triosephosphate isomerase (TIM): E8L03_03895.
(6) D-Glyceraldehyde 3-phosphate <=> 3-Phospho-D-glyceroyl phosphate. D-Glyceraldehyde 3-phosphate + Orthophosphate + NAD+ <=> 3-Phospho-D-glyceroyl phosphate + NADH + H+ (R01061, EC 1.2.1.12, 1.2.1.59). Catalysed by glyceraldehyde 3-phosphate dehydrogenase (phosphorylating): gap (E8L03_05670), gap (E8L03_11740), gap (E8L03_18400); glyceraldehyde-3-phosphate dehydrogenase (NAD(P)+) (phosphorylating): E8L03_13200. Alternatively: D-Glyceraldehyde 3-phosphate + Orthophosphate + NADP+ <=> 3-Phospho-D-glyceroyl phosphate + NADPH + H+ (R01063, EC 1.2.1.59). Catalysed by glyceraldehyde-3-phosphate dehydrogenase (NAD(P)+) (phosphorylating): E8L03_13200.
(7) 3-Phospho-D-glyceroyl phosphate <=> 3-Phospho-D-glycerate. ATP + 3-Phospho-D-glycerate <=> ADP + 3-Phospho-D-glyceroyl phosphate (R01512, EC 2.7.2.3). Catalysed by phosphoglycerate kinase: pgk (E8L03_13195), E8L03_13670.
(8) 3-Phospho-D-glycerate <=> 2-Phospho-D-glycerate. 2-Phospho-D-glycerate <=> 3-Phospho-D-glycerate (R01518, EC 5.4.2.11, 5.4.2.12). Catalysed by 2,3-bisphosphoglycerate-dependent phosphoglycerate mutase: gpmA (E8L03_16910); 2,3-bisphosphoglycerate-independent phosphoglycerate mutase: E8L03_02555; 2,3-bisphosphoglycerate-independent phosphoglycerate mutase: E8L03_09425.
(9) 2-Phospho-D-glycerate <=> Phosphoenolpyruvate. 2-Phospho-D-glycerate <=> Phosphoenolpyruvate + H2O (R00658, EC 4.2.1.11). Catalysed by enolase 1/2/3: E8L03_13870.
(10) Phosphoenolpyruvate => Pyruvate. ATP + Pyruvate <=> ADP + Phosphoenolpyruvate (R00200, EC 2.7.1.40). Catalysed by pyruvate kinase: pyk (E8L03_08460), pyk (E8L03_10400).

Reaction sequence 3
(1) Glycine + Lipoylprotein <=> [Protein]-S8-aminomethyldihydrolipoyllysine + CO2 (R03425, EC 1.4.4.2). Catalysed by glycine cleavage system P protein (glycine dehydrogenase) subunit 1: E8L03_06060; glycine cleavage system P protein (glycine dehydrogenase) subunit 2: E8L03_06065.
(2) [Protein]-S8-aminomethyldihydrolipoyllysine + Tetrahydrofolate <=> Dihydrolipoylprotein + 5,10-Methylenetetrahydrofolate + Ammonia (R04125, EC 2.1.2.10). Catalysed by glycine cleavage system T protein (aminomethyltransferase): gcvT (E8L03_03930).
(3) Dihydrolipoylprotein => Lipoylprotein. Dihydrolipoylprotein + NAD+ <=> Lipoylprotein + NADH + H+ (R03815, EC 1.8.1.4). Catalysed by dihydrolipoyl dehydrogenase: E8L03_06070.
(4) From the substrate of step 2: Glycine + Tetrahydrofolate => Ammonia + 5,10-Methylenetetrahydrofolate. Glycine + Tetrahydrofolate + NAD+ <=> 5,10-Methylenetetrahydrofolate + Ammonia + CO2 + NADH + H+ (R01221, EC 1.4.1.27). Catalysed by glycine cleavage system P protein (glycine dehydrogenase) subunit 1: E8L03_06060; glycine cleavage system P protein (glycine dehydrogenase) subunit 2: E8L03_06065; dihydrolipoyl dehydrogenase: E8L03_06070; glycine cleavage system T protein (aminomethyltransferase): gcvT; glycine cleavage system H protein: gcvH (E8L03_06055).

Reaction sequence 4
(1) Oxaloacetate + Acetyl-CoA <=> Citrate. Citrate + CoA <=> Acetyl-CoA + H2O + Oxaloacetate (R00351, EC 2.3.3.1, 2.3.3.3). Catalysed by citrate synthase: E8L03_18340; citrate (Re)-synthase: E8L03_14670.
(2) Citrate => Isocitrate. Citrate <=> cis-Aconitate + H2O (R01325, EC 4.2.1.3). Catalysed by aconitate hydratase: E8L03_09675. Then: Isocitrate <=> cis-Aconitate + H2O (R01900, EC 4.2.1.3). Catalysed by aconitate hydratase: E8L03_09675. Alternatively: Citrate <=> Isocitrate (R01324, EC 4.2.1.3). Catalysed by aconitate hydratase: E8L03_09675.
(3) Isocitrate => 2-Oxoglutarate. Isocitrate + NADP+ <=> Oxalosuccinate + NADPH + H+ (R01899, EC 1.1.1.42). Catalysed by isocitrate dehydrogenase: E8L03_10170. Then: Oxalosuccinate <=> 2-Oxoglutarate + CO2 (R00268, EC 1.1.1.42). Catalysed by isocitrate dehydrogenase: E8L03_10170. Alternatively: Isocitrate + NADP+ <=> 2-Oxoglutarate + CO2 + NADPH + H+ (R00267, EC 1.1.1.42). Catalysed by isocitrate dehydrogenase: E8L03_10170.

Reaction sequence 5 (genes listed for only part of it)
(1) Pyruvate + Thiamin diphosphate => 2-(alpha-Hydroxyethyl)thiamine diphosphate. Reaction R00014. No gene is listed for this step.
(2) 2-(alpha-Hydroxyethyl)thiamine diphosphate + Enzyme N6-(lipoyl)lysine => [Dihydrolipoyllysine-residue acetyltransferase] S-acetyldihydrolipoyllysine + Thiamin diphosphate. Reaction R03270. No gene is listed for this step.
(3) [Dihydrolipoyllysine-residue acetyltransferase] S-acetyldihydrolipoyllysine => Acetyl-CoA + Enzyme N6-(dihydrolipoyl)lysine. Reaction R02569. No gene is listed for this step.
  Alternative to steps 1-3: Pyruvate => Acetyl-CoA. Pyruvate + CoA + NAD+ <=> Acetyl-CoA + CO2 + NADH + H+ (R00209, EC 1.2.1.104). Catalysed by dihydrolipoyl dehydrogenase: E8L03_06070. Alternatively: 2 Reduced ferredoxin + Acetyl-CoA + CO2 + 2 H+ <=> 2 Oxidized ferredoxin + Pyruvate + CoA (R01196, EC 1.2.7.1, 1.2.7.11). Catalysed by 2-oxoglutarate/2-oxoacid ferredoxin oxidoreductase subunit alpha: E8L03_01995, E8L03_02040, vorB (E8L03_11450), vorB (E8L03_14255); 2-oxoglutarate/2-oxoacid ferredoxin oxidoreductase subunit beta: E8L03_02000, E8L03_02035, E8L03_11455, E8L03_14250; pyruvate-ferredoxin/flavodoxin oxidoreductase: nifJ (E8L03_01550). Alternatively: Pyruvate + CoA + Oxidized flavodoxin <=> Acetyl-CoA + CO2 + Reduced flavodoxin (R10866, EC 1.2.8.1). Catalysed by pyruvate-ferredoxin/flavodoxin oxidoreductase: nifJ.
(4) Enzyme N6-(dihydrolipoyl)lysine => Enzyme N6-(lipoyl)lysine. Enzyme N6-(dihydrolipoyl)lysine + NAD+ <=> Enzyme N6-(lipoyl)lysine + NADH + H+ (R07618, EC 1.8.1.4). Catalysed by dihydrolipoyl dehydrogenase: E8L03_06070.

Reaction sequence 6
(1) Acetyl-CoA <=> Acetyl phosphate. Acetyl-CoA + Orthophosphate <=> CoA + Acetyl phosphate (R00230, EC 2.3.1.8). Catalysed by phosphate acetyltransferase: E8L03_10970.
(2) Acetyl phosphate <=> Acetate. ATP + Acetate <=> ADP + Acetyl phosphate (R00315, EC 2.7.2.1). Catalysed by acetate kinase: E8L03_00170, E8L03_10975.

Reaction sequence 7 (genes listed for only part of it)
(1) CO2 + D-Ribulose 1,5-bisphosphate => 3-Phospho-D-glycerate. Reaction R00024. No gene is listed for this step.
(2) 3-Phospho-D-glycerate <=> 3-Phospho-D-glyceroyl phosphate. Reaction R01512 (pgk, E8L03_13670), as in step 7 of reaction sequence 2.
(3) 3-Phospho-D-glyceroyl phosphate <=> D-Glyceraldehyde 3-phosphate. Reaction R01061 (gap, E8L03_13200), as in step 6 of reaction sequence 2. Alternatively: Reaction R01063 (E8L03_13200), as in step 6 of reaction sequence 2.
(4) D-Glyceraldehyde 3-phosphate <=> Glycerone phosphate. Reaction R01015 (E8L03_03895), as in step 5 of reaction sequence 2.
(5) D-Glyceraldehyde 3-phosphate + Glycerone phosphate <=> D-Fructose 1,6-bisphosphate. Reaction R01068 (E8L03_07360, E8L03_19360, E8L03_15230, E8L03_18205, E8L03_13380, E8L03_13385), as in step 4 of reaction sequence 2.
(6) D-Fructose 1,6-bisphosphate => D-Fructose 6-phosphate. D-Fructose 1,6-bisphosphate + H2O <=> D-Fructose 6-phosphate + Orthophosphate (R00762, EC 3.1.3.11). Catalysed by fructose-1,6-bisphosphatase II: glpX (E8L03_04870); fructose-1,6-bisphosphatase I: E8L03_04450.
(7) D-Fructose 6-phosphate + D-Glyceraldehyde 3-phosphate <=> D-Erythrose 4-phosphate + D-Xylulose 5-phosphate. Reaction R01067 (E8L03_01270, E8L03_01275, tkt, E8L03_20690), as in step 8 of reaction sequence 1.
(8) D-Erythrose 4-phosphate + Glycerone phosphate => Sedoheptulose 1,7-bisphosphate. Sedoheptulose 1,7-bisphosphate <=> Glycerone phosphate + D-Erythrose 4-phosphate (R01829, EC 4.1.2.13). Catalysed by fructose-bisphosphate aldolase, class II: E8L03_07360, E8L03_19360; fructose-bisphosphate aldolase, class I: E8L03_15230, E8L03_18205.
(9) From the product of step 7: D-Erythrose 4-phosphate + D-Fructose 6-phosphate <=> Sedoheptulose 7-phosphate + D-Glyceraldehyde 3-phosphate. Reaction R08575 (E8L03_20695), as in step 7 of reaction sequence 1.
(10) From the product of step 8: Sedoheptulose 1,7-bisphosphate => Sedoheptulose 7-phosphate. Reaction R01845. No gene is listed for this step.
(11) Sedoheptulose 7-phosphate + D-Glyceraldehyde 3-phosphate <=> D-Ribose 5-phosphate + D-Xylulose 5-phosphate. Reaction R01641 (E8L03_01270, E8L03_01275, tkt, E8L03_20690), as in step 6 of reaction sequence 1.
(12) D-Ribose 5-phosphate <=> D-Ribulose 5-phosphate. Reaction R01056 (rpiA, rpiB), as in step 5 of reaction sequence 1.
(13) From the product of step 11: D-Xylulose 5-phosphate <=> D-Ribulose 5-phosphate. Reaction R01529 (E8L03_13680), as in step 4 of reaction sequence 1.
(14) D-Ribulose 5-phosphate => D-Ribulose 1,5-bisphosphate. Reaction R01523. No gene is listed for this step.

Reaction sequence 8 (genes listed for only part of it)
(1) Acetyl-CoA <=> Pyruvate. Reaction R01196 (E8L03_01995, E8L03_02040, vorB, E8L03_02000, E8L03_02035, E8L03_11455, E8L03_14250, nifJ), as in the alternative to steps 1-3 of reaction sequence 5. Alternatively: Reaction R10866 (nifJ), as in the alternative to steps 1-3 of reaction sequence 5.
(2) Pyruvate => Phosphoenolpyruvate. ATP + Pyruvate + H2O <=> AMP + Phosphoenolpyruvate + Orthophosphate (R00199, EC 2.7.9.2). Catalysed by pyruvate, water dikinase: E8L03_04520, E8L03_12115, E8L03_12530, E8L03_12535, E8L03_12545, E8L03_16700, ppsA (E8L03_18405).
(3) Phosphoenolpyruvate => Oxaloacetate. Reaction R00345. No gene is listed for this step.
  Alternative to steps 2-3: Pyruvate => Oxaloacetate. ATP + Pyruvate + HCO3- <=> ADP + Orthophosphate + Oxaloacetate (R00344, EC 6.4.1.1). Catalysed by pyruvate carboxylase: E8L03_04525.
(4) Oxaloacetate <=> (S)-Malate. Reaction R00342. No gene is listed for this step.
(5) (S)-Malate <=> Fumarate. (S)-Malate <=> Fumarate + H2O (R01082, EC 4.2.1.2). Catalysed by fumarate hydratase subunit alpha: E8L03_11965, E8L03_12275; fumarate hydratase subunit beta: E8L03_11970, E8L03_12280.
(6) Fumarate <=> Succinate. Reaction R02164 or R00402. No gene is listed for this step.
(7) Succinate <=> Succinyl-CoA. ATP + Succinate + CoA <=> ADP + Orthophosphate + Succinyl-CoA (R00405, EC 6.2.1.5). Catalysed by succinyl-CoA synthetase alpha subunit: sucD (E8L03_02020), E8L03_13230; succinyl-CoA synthetase beta subunit: E8L03_13225.
(8) Succinyl-CoA <=> 2-Oxoglutarate. 2 Reduced ferredoxin + Succinyl-CoA + CO2 + 2 H+ <=> 2 Oxidized ferredoxin + 2-Oxoglutarate + CoA (R01197, EC 1.2.7.11, 1.2.7.3). Catalysed by 2-oxoglutarate/2-oxoacid ferredoxin oxidoreductase subunit alpha: E8L03_01995, E8L03_02040, vorB; 2-oxoglutarate/2-oxoacid ferredoxin oxidoreductase subunit beta: E8L03_02000, E8L03_02035, E8L03_11455, E8L03_14250; 2-oxoglutarate ferredoxin oxidoreductase subunit delta: E8L03_02045, E8L03_11445, E8L03_14260; 2-oxoglutarate ferredoxin oxidoreductase subunit gamma: E8L03_02030, E8L03_11460, E8L03_14245.
(9) 2-Oxoglutarate <=> Isocitrate. Reaction R00267 (E8L03_10170), as in step 3 of reaction sequence 4.
(10) Isocitrate => cis-Aconitate. Reaction R01900 (E8L03_09675), as in step 2 of reaction sequence 4.
(11) cis-Aconitate => Citrate. Reaction R01325 (E8L03_09675), as in step 2 of reaction sequence 4.
(12) Citrate => (3S)-Citryl-CoA. Reaction R01322. No gene is listed for this step.
(13) (3S)-Citryl-CoA => Oxaloacetate + Acetyl-CoA. Reaction R00354. No gene is listed for this step.

Further reactions
  Acetyl-CoA => Malonyl-CoA. ATP + Acetyl-CoA + HCO3- <=> ADP + Orthophosphate + Malonyl-CoA (R00742, EC 6.4.1.2). Catalysed by acetyl-CoA carboxylase carboxyl transferase subunit alpha: E8L03_05450.
  Hydrogen peroxide => Oxygen. 2 Hydrogen peroxide <=> Oxygen + 2 H2O (R00009, EC 1.11.1.6). Catalysed by catalase: E8L03_01040.
  Glycine => L-Serine. 5,10-Methylenetetrahydrofolate + Glycine + H2O <=> Tetrahydrofolate + L-Serine (R00945, EC 2.1.2.1). Catalysed by glycine hydroxymethyltransferase: E8L03_06620, E8L03_17675.
  (S)-Malate <=> Pyruvate. (S)-Malate + NAD+ <=> Pyruvate + CO2 + NADH + H+ (R00214, EC 1.1.1.38). Catalysed by malate dehydrogenase (oxaloacetate-decarboxylating): E8L03_07520.
  CO2 <=> Formylmethanofuran. Formylmethanofuran + 2 Oxidized ferredoxin + H2O <=> Methanofuran + 2 Reduced ferredoxin + CO2 + 2 H+ (R03015, EC 1.2.7.12). Catalysed by formylmethanofuran dehydrogenase subunit E: E8L03_06380, E8L03_11705, E8L03_15790.
  Coenzyme M 7-mercaptoheptanoylthreonine-phosphate heterodisulfide => Coenzyme B + Coenzyme M. Coenzyme B + Coenzyme M + 2 Oxidized ferredoxin <=> Coenzyme M 7-mercaptoheptanoylthreonine-phosphate heterodisulfide + 2 Reduced ferredoxin + 2 H+ (R11931, EC 1.8.7.3). Catalysed by heterodisulfide reductase subunit A2: E8L03_01880, E8L03_02845, E8L03_02860, E8L03_07135, E8L03_12015; heterodisulfide reductase subunit B2: E8L03_02835, E8L03_07130, E8L03_12010; heterodisulfide reductase subunit C2: E8L03_01890, E8L03_02840, E8L03_07125, E8L03_12005.
  Coenzyme M 7-mercaptoheptanoylthreonine-phosphate heterodisulfide => Coenzyme B + Coenzyme M. Coenzyme B + Coenzyme M + 2 Coenzyme F420 + 2 Reduced ferredoxin + 2 H+ <=> Coenzyme M 7-mercaptoheptanoylthreonine-phosphate heterodisulfide + 2 Reduced coenzyme F420 + 2 Oxidized ferredoxin (R11928, EC 1.8.98.4). Catalysed by heterodisulfide reductase subunit A2: E8L03_01880, E8L03_02845, E8L03_02860, E8L03_07135, E8L03_12015; heterodisulfide reductase subunit B2: E8L03_02835, E8L03_07130, E8L03_12010; heterodisulfide reductase subunit C2: E8L03_01890, E8L03_02840, E8L03_07125, E8L03_12005.
  Coenzyme M 7-mercaptoheptanoylthreonine-phosphate heterodisulfide => Coenzyme B + Coenzyme M. Coenzyme B + Coenzyme M + 2 Reduced ferredoxin + 2 H+ <=> Coenzyme M 7-mercaptoheptanoylthreonine-phosphate heterodisulfide + 2 Oxidized ferredoxin + 2 Hydrogen (R11943, EC 1.8.98.5). Catalysed by heterodisulfide reductase subunit A2: E8L03_01880, E8L03_02845, E8L03_02860, E8L03_07135, E8L03_12015; heterodisulfide reductase subunit B2: E8L03_02835, E8L03_07130, E8L03_12010; heterodisulfide reductase subunit C2: E8L03_01890, E8L03_02840, E8L03_07125, E8L03_12005; F420-non-reducing hydrogenase iron-sulfur subunit: E8L03_01870, E8L03_02855, E8L03_07140, E8L03_12020.
  Coenzyme M 7-mercaptoheptanoylthreonine-phosphate heterodisulfide => Coenzyme B + Coenzyme M. Coenzyme B + Coenzyme M + 2 Reduced ferredoxin + 2 CO2 + 2 H+ <=> Coenzyme M 7-mercaptoheptanoylthreonine-phosphate heterodisulfide + 2 Oxidized ferredoxin + 2 Formate (R11944, EC 1.8.98.6). Catalysed by formate dehydrogenase (coenzyme F420) beta subunit: E8L03_02850; heterodisulfide reductase subunit A2: E8L03_01880, E8L03_02845, E8L03_02860, E8L03_07135, E8L03_12015; heterodisulfide reductase subunit B2: E8L03_02835, E8L03_07130, E8L03_12010; heterodisulfide reductase subunit C2: E8L03_01890, E8L03_02840, E8L03_07125, E8L03_12005; F420-non-reducing hydrogenase iron-sulfur subunit: E8L03_01870, E8L03_02855, E8L03_07140, E8L03_12020.
  Acetate => Acetyl-CoA. ATP + Acetate + CoA <=> AMP + Diphosphate + Acetyl-CoA (R00235, EC 6.2.1.1). Catalysed by acetyl-CoA synthetase: acs (E8L03_12895), acs (E8L03_15595), E8L03_16655.
  CO2 <=> CO. CO + H2O + 2 Oxidized ferredoxin <=> CO2 + 2 Reduced ferredoxin + 2 H+ (R07157, EC 1.2.7.4). Catalysed by anaerobic carbon-monoxide dehydrogenase catalytic subunit: cooS (E8L03_07465).
  10-Formyltetrahydrofolate => 5,10-Methenyltetrahydrofolate. 5,10-Methenyltetrahydrofolate + H2O <=> 10-Formyltetrahydrofolate + H+ (R01655, EC 3.5.4.9). Catalysed by methylenetetrahydrofolate dehydrogenase (NADP+) / methenyltetrahydrofolate cyclohydrolase: folD (E8L03_13875).
  5,10-Methenyltetrahydrofolate => 5,10-Methylenetetrahydrofolate. 5,10-Methylenetetrahydrofolate + NADP+ <=> 5,10-Methenyltetrahydrofolate + NADPH (R01220, EC 1.5.1.5). Catalysed by methylenetetrahydrofolate dehydrogenase (NADP+) / methenyltetrahydrofolate cyclohydrolase: folD.
  5,10-Methylenetetrahydrofolate => 5-Methyltetrahydrofolate. 5-Methyltetrahydrofolate + NAD+ <=> 5,10-Methylenetetrahydrofolate + NADH + H+ (R07168, EC 1.5.1.54). Catalysed by methylenetetrahydrofolate reductase (NADH): metF (E8L03_08840).
  Fumarate <=> Succinate. Fumarate + Coenzyme M + Coenzyme B <=> Succinate + Coenzyme M 7-mercaptoheptanoylthreonine-phosphate heterodisulfide (R10660, EC 1.3.4.1). Catalysed by fumarate reductase (CoM/CoB) subunit A: E8L03_00165.
  Oxaloacetate => Phosphoenolpyruvate. ATP + Oxaloacetate <=> ADP + Phosphoenolpyruvate + CO2 (R00341, EC 4.1.1.49). Catalysed by phosphoenolpyruvate carboxykinase (ATP): E8L03_05660.
  (S)-Malate <=> Pyruvate + CO2. (S)-Malate + NADP+ <=> Pyruvate + CO2 + NADPH + H+ (R00216, EC 1.1.1.40). Catalysed by malate dehydrogenase (oxaloacetate-decarboxylating)(NADP+): E8L03_11975, E8L03_13145, E8L03_13895.
  3-Phospho-D-glycerate => 3-Phosphonooxypyruvate. 3-Phospho-D-glycerate + NAD+ <=> 3-Phosphonooxypyruvate + NADH + H+ (R01513, EC 1.1.1.95). Catalysed by D-3-phosphoglycerate dehydrogenase / 2-oxoglutarate reductase: E8L03_03235, E8L03_08985, E8L03_11145, E8L03_15770.
  D-Ribose 5-phosphate <=> 5-Phospho-alpha-D-ribose 1-diphosphate. ATP + D-Ribose 5-phosphate <=> AMP + 5-Phospho-alpha-D-ribose 1-diphosphate (R01049, EC 2.7.6.1). Catalysed by ribose-phosphate pyrophosphokinase: E8L03_04580.
  (S)-Malate <=> Acetyl-CoA + Glyoxylate. (S)-Malate + CoA <=> Acetyl-CoA + H2O + Glyoxylate (R00472, EC 2.3.3.9). Catalysed by malate synthase: E8L03_16100.
  D-Glyceraldehyde => D-Glycerate. D-Glyceraldehyde + H2O + Oxidized ferredoxin <=> D-Glycerate + H+ + Reduced ferredoxin (R08571, EC 1.2.7.5). Catalysed by aldehyde:ferredoxin oxidoreductase: E8L03_06790, E8L03_10410, E8L03_11255.
  (S)-3-Hydroxybutanoyl-CoA <=> Acetoacetyl-CoA. (S)-3-Hydroxybutanoyl-CoA + NADP+ <=> Acetoacetyl-CoA + NADPH + H+ (R01976, EC 1.1.1.157). Catalysed by 3-hydroxybutyryl-CoA dehydrogenase: E8L03_06440, E8L03_13150.
  2-Oxoglutarate => Succinyl-CoA. 2-Oxoglutarate + CoA + NAD+ <=> Succinyl-CoA + CO2 + NADH + H+ (R08549, EC 1.2.1.105). Catalysed by dihydrolipoyl dehydrogenase: E8L03_06070.
  alpha-D-Glucose 6-phosphate <=> beta-D-Fructose 6-phosphate (R02740, EC 5.3.1.9). Catalysed by glucose-6-phosphate isomerase: E8L03_20345.
  L-Serine => Ammonia + Pyruvate. L-Serine <=> Pyruvate + Ammonia (R00220, EC 4.3.1.17, 4.3.1.19). Catalysed by L-serine dehydratase: E8L03_00365; threonine dehydratase: eutB (E8L03_13990).
  Formylmethanofuran => Formate. Formylmethanofuran + H2O <=> Formate + Methanofuran (R08060, EC 1.2.7.12). Catalysed by formylmethanofuran dehydrogenase subunit E: E8L03_06380, E8L03_11705, E8L03_15790.
  Formate => CO2. Formate + NAD+ <=> H+ + CO2 + NADH (R00519, EC 1.17.1.9). Catalysed by formate dehydrogenase major subunit: fdnG (E8L03_08620), fdnG (E8L03_11330), fdnG (E8L03_15800); formate dehydrogenase iron-sulfur subunit: E8L03_05030, E8L03_08625, E8L03_11335, E8L03_12780, E8L03_15805.
  Formate => CO2. Formate + Coenzyme F420 <=> CO2 + Reduced coenzyme F420 (R10797, EC 1.17.98.3). Catalysed by formate dehydrogenase (coenzyme F420) beta subunit: E8L03_02850.
  Formaldehyde => Formate. S-(Hydroxymethyl)glutathione + NAD+ <=> S-Formylglutathione + NADH + H+ (R06983, EC 1.1.1.284). Catalysed by S-(hydroxymethyl)glutathione dehydrogenase / alcohol dehydrogenase: E8L03_01225.

Name of this pathway: Carbon metabolism - Oceanidesulfovibrio marinus
KEGG pathway dms01200
Class: Pathway map

Carbon metabolism is the most basic aspect of life. This map presents an overall view of central carbon metabolism, where the number of carbons is shown for each compound denoted by a circle, excluding a cofactor (CoA, CoM, THF, or THMPT) that is replaced by an asterisk. The map contains carbon utilization pathways of glycolysis (map00010), pentose phosphate pathway (map00030), and citrate cycle (map00020), and six known carbon fixation pathways (map00710 and map00720) as well as some pathways of methane metabolism (map00680). The six carbon fixation pathways are: (1) reductive pentose phosphate cycle (Calvin cycle) in plants and cyanobacteria that perform oxygenic photosynthesis, (2) reductive citrate cycle in photosynthetic green sulfur bacteria and some chemolithoautotrophs, (3) 3-hydroxypropionate bi-cycle in photosynthetic green nonsulfur bacteria, two variants of 4-hydroxybutyrate pathways in Crenarchaeota called (4) hydroxypropionate-hydroxybutyrate cycle and (5) dicarboxylate-hydroxybutyrate cycle, and (6) reductive acetyl-CoA pathway in methanogenic bacteria.

Modules complete in this genome
  Citrate cycle, first carbon oxidation, oxaloacetate => 2-oxoglutarate (M00010)
  Glycolysis, core module involving three-carbon compounds (M00002)
  Pentose phosphate pathway (Pentose phosphate cycle) (M00004)
  PRPP biosynthesis, ribose-5P => PRPP (M00005)
  Pentose phosphate pathway, oxidative phase, glucose-6P => ribulose-5P (M00006)
  Glycolysis (Embden-Meyerhof pathway), glucose => pyruvate (M00001)
  Pentose phosphate pathway, non-oxidative phase, fructose-6P => ribose-5P (M00007)
  Glycine cleavage system (M00621)
  Phosphate acetyltransferase-acetate kinase pathway, acetyl-CoA => acetate (M00579)
  Pyruvate oxidation, pyruvate => acetyl-CoA (M00307)
